Threonine and Lysine Metabolism in Bifidobacterium bifidum NCIMB 41171
Subsystem of Bifidobacterium bifidum NCIMB 41171 (cgj-tang/MAMBO_MCMC_run), a genome-scale metabolic model of Bifidobacterium bifidum NCIMB 41171. It holds 12 reactions and 13 genes.
The model file names no subsystems; reactions are grouped by the subsystem or pathway that their identifiers have in BiGG, VMH, KEGG or MetaCyc, so a group may be only a fragment of its pathway.

reaction | equation | compartment | EC | gene rule | PMID
L-2-amino-3-oxobutanoate decarboxylation (spontaneous) | L-2-amino-3-oxobutanoic acid + proton → ammonioacetone + carbon dioxide | cytosol | 1.1.1.381 | - | -
homoserine dehydrogenase (NADPH) | L-homoserine + Nicotinamide adenine dinucleotide phosphate ⇌ L-Aspartate 4-semialdehyde + proton + Nicotinamide adenine dinucleotide phosphate - reduced | cytosol | 1.1.1.3 | 398513.5.peg.913 [g244] | -
aspartate-semialdehyde dehydrogenase | L-Aspartate 4-semialdehyde + Nicotinamide adenine dinucleotide phosphate + hydrogenphosphate ⇌ 4-Phospho-L-aspartate + proton + Nicotinamide adenine dinucleotide phosphate - reduced | cytosol | 1.2.1.11 | 398513.5.peg.1328 [g82] | -
dihydrodipicolinate synthase | L-Aspartate 4-semialdehyde + pyruvate → 2,3-Dihydrodipicolinate + 2 Water + proton | cytosol | 4.3.3.7 | 398513.5.peg.1098 [g140] | -
dihydrodipicolinate reductase (NADPH) | 2,3-Dihydrodipicolinate + proton + Nicotinamide adenine dinucleotide phosphate - reduced → Nicotinamide adenine dinucleotide phosphate + 2,3,4,5-Tetrahydrodipicolinate | cytosol | 1.3.1.26 | 398513.5.peg.1097 [g139] | -
tetrahydrodipicolinate succinylase | Water + Succinyl-CoA + 2,3,4,5-Tetrahydrodipicolinate → Coenzyme A + N-Succinyl-2-L-amino-6-oxoheptanedioate | cytosol | 2.3.1.117 | 398513.5.peg.1155 [g395] | -
succinyldiaminopimelate transaminase | 2-Oxoglutarate + N-Succinyl-LL-2,6-diaminoheptanedioate ⇌ L-glutamate(1-) + N-Succinyl-2-L-amino-6-oxoheptanedioate | cytosol | 2.6.1.17 | 398513.5.peg.1497 [g375] or 398513.5.peg.582 [g34] | -
homoserine kinase | ATP + L-homoserine → ADP + proton + O-phosphonato-L-homoserine(2-) | cytosol | 2.7.1.39 | 398513.5.peg.1735 [g245] or 398513.5.peg.914 [g246] | -
threonine synthase | Water + O-phosphonato-L-homoserine(2-) → hydrogenphosphate + L-threonine | cytosol | 4.2.3.1 | 398513.5.peg.555 [g399] | -
succinyl-diaminopimelate desuccinylase | Water + N-Succinyl-LL-2,6-diaminoheptanedioate → LL-2,6-Diaminoheptanedioate + Succinate | cytosol | 3.5.1.18 | 398513.5.peg.920 [g374] | -
diaminopimelate epimerase | LL-2,6-Diaminoheptanedioate ⇌ meso-2,6-Diaminoheptanedioate | cytosol | 5.1.1.7 | 398513.5.peg.1129 [g133] | -
diaminopimelate decarboxylase | meso-2,6-Diaminoheptanedioate + proton → carbon dioxide + L-lysinium(1+) | cytosol | 4.1.1.20 | 398513.5.peg.910 [g132] | -